Riboflavin metabolism in Actinomyces gerencseriae DSM 6844
Subsystem of 1120943.3 (emmamglass/ProbioticsAndWomensHealth), a genome-scale metabolic model of Actinomyces gerencseriae DSM 6844. It holds 5 reactions and 8 genes.
The model file names no subsystems; reactions are grouped by the subsystem or pathway that their identifiers have in BiGG, VMH, KEGG or MetaCyc, so a group may be only a fragment of its pathway.
The model names genes by KEGG entries, such as erm:EYR00_04730. These are probably homologs, not this organism's own genes.

reaction | equation | compartment | EC | gene rule | PMID
5-amino-6-(5-phosphoribitylamino)uracil phosphatase | 5-Amino-6--5-phosphoribitylaminouracil + H2O -> 4--1-D-Ribitylamino-5-aminouracil + Phosphate | cytosol | 3.1.3.-, 3.1.3.104 | erm:EYR00_04730 or acto:C3V41_08570 or ron:TE10_10095 or rfs:C1I64_00535 or air:NCTC12972_01771 | -
6,7-Dimethyl-8-(1-D-ribityl)lumazine:6,7-dimethyl-8-(1-D-ribityl) | 2 6-7-Dimethyl-8--1-D-ribityllumazine + H+ -> Riboflavin + 4--1-D-Ribitylamino-5-aminouracil | cytosol | 2.5.1.9 | actz:CWT12_07300 | -
ATP:riboflavin 5'-phosphotransferase | ATP + Riboflavin <-> ADP + FMN | cytosol | 2.7.1.26 | sbr:SY1_23010 or actz:CWT12_07910 | -
Fmn Hydrolase | H2O + FMN -> Riboflavin + Phosphate + H+ | cytosol | 3.1.3.-, 3.1.3.102, 3.1.3.2 | erm:EYR00_04730 or ron:TE10_10095 | -
ATP:FMN adenylyltransferase | ATP + FMN -> PPi + FAD | cytosol | 2.7.7.2 | sbr:SY1_23010 or actz:CWT12_07910 | -

Genes: erm:EYR00_04730, acto:C3V41_08570, ron:TE10_10095, rfs:C1I64_00535, air:NCTC12972_01771, sbr:SY1_23010, actz:CWT12_07910, actz:CWT12_07300